Purine metabolism in Limosilactobacillus reuteri MM4-1A
Subsystem of iHL622 (Lactobacillus_reuteri_MM41A_GEM), a genome-scale metabolic model of Limosilactobacillus reuteri MM4-1A. It holds 4 reactions and 6 genes.
The model file names no subsystems; reactions are grouped by the subsystem or pathway that their identifiers have in BiGG, VMH, KEGG or MetaCyc, so a group may be only a fragment of its pathway.

reaction | equation | compartment | EC | gene rule | PMID
DADNK: Deoxyadenosine kinase | ATP + Deoxyadenosine → ADP + DAMP + H+ | cytosol | 2.7.1.145, 2.7.1.74, 2.7.1.76 | (MBLCLPDI_01425 or MBLCLPDI_01655) or (MBLCLPDI_01655 or MBLCLPDI_01425) | -
DGNSK: Deoxyguanosine kinase | ATP + Deoxyguanosine → ADP + DGMP + H+ | cytosol | 2.7.1.113, 2.7.1.145, 2.7.1.74 | (MBLCLPDI_01655 or MBLCLPDI_01425) or (MBLCLPDI_01655 or MBLCLPDI_01425) | -
GNNUC: purine nucleosidase (guanosine) | Guanosine + H2O → Guanine + D-Ribose | cytosol | 3.2.2.1, 3.2.2.8 | MBLCLPDI_01814 or MBLCLPDI_00963 or MBLCLPDI_00108 | -
NDPK9: nucleoside-diphophate kinase (ATP:IDP) | ATP + IDP ⇌ ADP + ITP | cytosol | 2.7.4.6 | MBLCLPDI_00219 | -

Genes: MBLCLPDI_01425, MBLCLPDI_01655, MBLCLPDI_01814, MBLCLPDI_00963, MBLCLPDI_00108, MBLCLPDI_00219